Pathway: Degradation of aromatic compounds - Lactobacillus xylocopicola
KEGG pathway lxo01220
Organism: Lactobacillus xylocopicola (Prokaryotes > Bacteria > Bacilli > Lactobacillus)
Projected from a reference pathway through KEGG orthologs, so not all of it need apply to this organism.
Class: Pathway map

[Reactions]
- 2-Carboxy-2,5-dihydro-5-oxofuran-2-acetate => 2-Oxo-2,3-dihydrofuran-5-acetate. 2-Carboxy-2,5-dihydro-5-oxofuran-2-acetate <=> 2-Oxo-2,3-dihydrofuran-5-acetate + CO2 (R03470, EC 4.1.1.44). Catalysed by 4-carboxymuconolactone decarboxylase: KIM322_00400, KIM322_00490, pcaC (KIM322_00590).
